ecModel_batch (SysBioChalmers/EnzymeConstrained_humanModels): Butanoate metabolism
Organism: Homo sapiens
22 reactions and 14 genes.

1. (No1)
   acetoacetate [cytosol] + ATP [cytosol] + CoA [cytosol] + 6.3371e-05 prot_Q86V21 [extracellular] → acetoacetyl-CoA [cytosol] + AMP [cytosol] + PPi [cytosol]
   Genes: AACS

2. (No1)
   acetoacetyl-CoA [cytosol] + CoA [cytosol] + 9.4162e-06 prot_Q9BWD1 [extracellular] → 2 acetyl-CoA [cytosol]
   Genes: ACAT2

3. (reversible) (No1)
   2 acetyl-CoA [cytosol] + 3.0864e-07 prot_Q9BWD1 [extracellular] → acetoacetyl-CoA [cytosol] + CoA [cytosol]
   Genes: ACAT2

4. (arm)
   butyryl-CoA + FAD → pmet_HMR_3163  (mitochondria)
   Genes: ACAD10 or ACADM or ACADS or ACAD8 or ACAD9 or ACADSB or ACAD11

5. (No1)
   2.8637e-08 prot_Q6JQN1 [extracellular] + pmet_HMR_3163 [mitochondria] → crotonyl-CoA [mitochondria] + FADH2 [mitochondria]
   Genes: ACAD10

6. (reversible), EC 4.2.1.55
   crotonyl-CoA + H2O → (R)-3-hydroxybutanoyl-CoA  (mitochondria)
   Genes: ECHDC2

7. HMR_7709, EC 4.2.1.55
   (R)-3-hydroxybutanoyl-CoA → crotonyl-CoA + H2O  (mitochondria)
   Genes: ECHDC2

8. (No2)
   1.4468e-05 prot_P11310 [extracellular] + pmet_HMR_3163 [mitochondria] → crotonyl-CoA [mitochondria] + FADH2 [mitochondria]
   Genes: ACADM

9. (No3)
   1.3355e-05 prot_P16219 [extracellular] + pmet_HMR_3163 [mitochondria] → crotonyl-CoA [mitochondria] + FADH2 [mitochondria]
   Genes: ACADS

10. (No4)
   2.8637e-08 prot_Q9UKU7 [extracellular] + pmet_HMR_3163 [mitochondria] → crotonyl-CoA [mitochondria] + FADH2 [mitochondria]
   Genes: ACAD8

11. (No5)
   2.8637e-08 prot_Q9H845 [extracellular] + pmet_HMR_3163 [mitochondria] → crotonyl-CoA [mitochondria] + FADH2 [mitochondria]
   Genes: ACAD9

12. (No6)
   1.3355e-05 prot_P45954 [extracellular] + pmet_HMR_3163 [mitochondria] → crotonyl-CoA [mitochondria] + FADH2 [mitochondria]
   Genes: ACADSB

13. (No7)
   2.8637e-08 prot_Q709F0 [extracellular] + pmet_HMR_3163 [mitochondria] → crotonyl-CoA [mitochondria] + FADH2 [mitochondria]
   Genes: ACAD11

14. (No1)
   acetoacetyl-CoA [peroxisome] + acetyl-CoA [peroxisome] + H2O [peroxisome] + 0.0066613 prot_Q01581 [extracellular] → CoA [peroxisome] + H+ [peroxisome] + HMG-CoA [peroxisome]
   Genes: HMGCS1

15. (No1)
   (R)-3-hydroxybutanoate [mitochondria] + NAD+ [mitochondria] + 2.01e-07 prot_Q9BUT1 [extracellular] → acetoacetate [mitochondria] + H+ [mitochondria] + NADH [mitochondria]
   Genes: BDH2

16. (reversible) (No1)
   acetoacetate [mitochondria] + H+ [mitochondria] + NADH [mitochondria] + 3.7538e-07 prot_Q9BUT1 [extracellular] → (R)-3-hydroxybutanoate [mitochondria] + NAD+ [mitochondria]
   Genes: BDH2

17. (arm)
   2-hydroxybutyrate + NAD+ → pmet_HMR_5351  (cytosol)
   Genes: LDHB or UEVLD

18. (No1)
   4.6296e-06 prot_P07195 [extracellular] + pmet_HMR_5351 [cytosol] → 2-oxobutyrate [cytosol] + H+ [cytosol] + NADH [cytosol]
   Genes: LDHB

19. (reversible) (arm)
   2-oxobutyrate + H+ + NADH → pmet_HMR_5351_REV  (cytosol)
   Genes: LDHB or UEVLD

20. (reversible) (No1)
   1.0415e-06 prot_P07195 [extracellular] + pmet_HMR_5351_REV [cytosol] → 2-hydroxybutyrate [cytosol] + NAD+ [cytosol]
   Genes: LDHB

21. (reversible) (No2)
   1.0415e-06 prot_Q8IX04 [extracellular] + pmet_HMR_5351_REV [cytosol] → 2-hydroxybutyrate [cytosol] + NAD+ [cytosol]
   Genes: UEVLD

22. (No2)
   4.6296e-06 prot_Q8IX04 [extracellular] + pmet_HMR_5351 [cytosol] → 2-oxobutyrate [cytosol] + H+ [cytosol] + NADH [cytosol]
   Genes: UEVLD

Genes: ECHDC2, ACAT2, AACS, ACAD10, ACADM, ACADS, ACAD8, ACAD9, ACADSB, ACAD11, BDH2, HMGCS1, LDHB, UEVLD